Methionine Metabolism in Pantoea dispersa
Subsystem of Pantoea.dispersa_5_model (LanCong07/maize), a genome-scale metabolic model of Pantoea dispersa. It holds 3 reactions and 1 gene.
The model file names no subsystems; reactions are grouped by the subsystem or pathway that their identifiers have in BiGG, VMH, KEGG or MetaCyc, so a group may be only a fragment of its pathway.

reaction | equation | compartment | EC | gene rule | PMID
Adenosylhomocysteinase | S-Adenosyl-L-homocysteine + H2O ⇌ Adenosine + L-Homocysteine | cytosol | 3.3.1.1 | - | -
Methionine synthase | 5-Methyltetrahydrofolate + L-Homocysteine → H+ + L-Methionine + 5,6,7,8-Tetrahydrofolate | cytosol | 2.1.1.13 | bin1_fa_3 | -
Methionine adenosyltransferase | ATP + H2O + L-Methionine → S-Adenosyl-L-methionine + Phosphate + Diphosphate | cytosol | 2.5.1.6 | - | -